Cardiolipin Biosynthesis CL(18:4(6Z,9Z,12Z,15Z)/18:4(6Z,9Z,12Z,15Z)/14:0/20:4(5Z,8Z,11Z,14Z)) (SMP0660615)

Organism: Rattus norvegicus
Category: Metabolite Pathway / Metabolic

Description
Cardiolipin (CL) is an important component of the inner mitochondrial membrane where it constitutes about 20% of the total lipid composition. It is essential for the optimal function of numerous enzymes that are involved in mitochondrial energy metabolism (Wikipedia). Cardiolipin biosynthesis occurs mainly in the mitochondria, but there also exists an alternative synthesis route for CDP-diacylglycerol that takes place in the endoplasmic reticulum. This second route may supplement this pathway. All membrane-localized enzymes are coloured dark green in the image. First, dihydroxyacetone phosphate (or glycerone phosphate) from glycolysis is used by the cytosolic enzyme glycerol-3-phosphate dehydrogenase [NAD(+)] to synthesize sn-glycerol 3-phosphate. Second, the mitochondrial outer membrane enzyme glycerol-3-phosphate acyltransferase esterifies an acyl-group to the sn-1 position of sn-glycerol 3-phosphate to form 1-acyl-sn-glycerol 3-phosphate (lysophosphatidic acid or LPA). Third, the enzyme 1-acyl-sn-glycerol-3-phosphate acyltransferase converts LPA into phosphatidic acid (PA or 1,2-diacyl-sn-glycerol 3-phosphate) by esterifying an acyl-group to the sn-2 position of the glycerol backbone. PA is then transferred to the inner mitochondrial membrane to continue cardiolipin synthesis. Fourth, magnesium-dependent phosphatidate cytidylyltransferase catalyzes the conversion of PA into CDP-diacylglycerol. Fifth, CDP-diacylglycerol--glycerol-3-phosphate 3-phosphatidyltransferase synthesizes phosphatidylglycerophosphate (PGP). Sixth, phosphatidylglycerophosphatase and protein-tyrosine phosphatase dephosphorylates PGP to form phosphatidylglycerol (PG). Last, cardiolipin synthase catalyzes the synthesis of cardiolipin by transferring a phosphatidyl group from a second CDP-diacylglycerol to PG. It requires a divalent metal cation cofactor.

References
PMID 15057822, PMID 22673903, PMID 15489334, PMID 15632090